genome6 (anttonalberdi/metadeep): sucrose degradation III (sucrose invertase)
Organism: an organism or community that the file does not name
4 reactions and 6 genes.
The model file names no subsystems; reactions are grouped by the subsystem or pathway that their identifiers have in BiGG, VMH, KEGG or MetaCyc, so a group may be only a fragment of its pathway.

reaction | equation | compartment | EC | gene rule | PMID
glucose-6-phosphate isomerase | α-D-glucose 6-phosphate <-> β-D-fructofuranose 6-phosphate | cytosol | - | NODE_150_length_80315_cov_29.544231_31 | -
sucrose α-glucosidase | sucrose + H2O -> β-D-fructofuranose + D-glucopyranose | cytosol | - | (NODE_329_length_51103_cov_29.279678_4) or (NODE_37_length_120938_cov_34.814391_5) | -
fructokinase | β-D-fructofuranose + ATP -> H+ + β-D-fructofuranose 6-phosphate + ADP | cytosol | - | (NODE_925_length_24567_cov_29.300832_10) or (NODE_29_length_130154_cov_35.555446_2) | -
glucokinase | D-glucopyranose + ATP -> D-glucopyranose 6-phosphate + ADP + H+ | cytosol | - | NODE_92_length_94975_cov_33.482585_11 | -